One subsystem of Homo sapiens (SystemsBioinformatics/ecmtool), a genome-scale metabolic model of Homo sapiens: 3 reactions and 2 genes.

- S-Adenosyl-L-methionine + Dopamine => 3-Methoxytyramine + S-Adenosyl-L-homocysteine + H+ in the cytosol. Dopamine:amet O-methyltransferase (EC 2.1.1.6), encoded by COMT or COMT. KEGG R04301; MetaNetX MNXR97752.
- S-Adenosyl-L-methionine + Norepinephrine => S-Adenosyl-L-homocysteine + H+ + L-Normetanephrine in the cytosol. S-Adenosyl-L-methionine:catechol O-methyltransferase (EC 2.1.1.6), encoded by COMT or COMT. KEGG R02534; MetaNetX MNXR104267.
- Adrenaline + S-Adenosyl-L-methionine => S-Adenosyl-L-homocysteine + H+ + Metanephrine in the cytosol. S-Adenosyl-L-methionine:catechol O-methyltransferase (EC 2.1.1.6), encoded by COMTD1. MetaNetX MNXR104268.

Genes: COMT, COMTD1

Subsystem: Tyrosine metabolism